Cardiolipin Biosynthesis CL(18:2(9Z,12Z)/22:5(7Z,10Z,13Z,16Z,19Z)/18:0/18:0) (SMP0659244)

Organism: Rattus norvegicus
Category: Metabolite Pathway / Metabolic
Propagated by homology from SMP0218706

Description
Cardiolipin (CL) is an important component of the inner mitochondrial membrane where it constitutes about 20% of the total lipid composition. It is essential for the optimal function of numerous enzymes that are involved in mitochondrial energy metabolism (Wikipedia). Cardiolipin biosynthesis occurs mainly in the mitochondria, but there also exists an alternative synthesis route for CDP-diacylglycerol that takes place in the endoplasmic reticulum. This second route may supplement this pathway. All membrane-localized enzymes are coloured dark green in the image. First, dihydroxyacetone phosphate (or glycerone phosphate) from glycolysis is used by the cytosolic enzyme glycerol-3-phosphate dehydrogenase [NAD(+)] to synthesize sn-glycerol 3-phosphate. Second, the mitochondrial outer membrane enzyme glycerol-3-phosphate acyltransferase esterifies an acyl-group to the sn-1 position of sn-glycerol 3-phosphate to form 1-acyl-sn-glycerol 3-phosphate (lysophosphatidic acid or LPA). Third, the enzyme 1-acyl-sn-glycerol-3-phosphate acyltransferase converts LPA into phosphatidic acid (PA or 1,2-diacyl-sn-glycerol 3-phosphate) by esterifying an acyl-group to the sn-2 position of the glycerol backbone. PA is then transferred to the inner mitochondrial membrane to continue cardiolipin synthesis. Fourth, magnesium-dependent phosphatidate cytidylyltransferase catalyzes the conversion of PA into CDP-diacylglycerol. Fifth, CDP-diacylglycerol--glycerol-3-phosphate 3-phosphatidyltransferase synthesizes phosphatidylglycerophosphate (PGP). Sixth, phosphatidylglycerophosphatase and protein-tyrosine phosphatase dephosphorylates PGP to form phosphatidylglycerol (PG). Last, cardiolipin synthase catalyzes the synthesis of cardiolipin by transferring a phosphatidyl group from a second CDP-diacylglycerol to PG. It requires a divalent metal cation cofactor.

References
PMID 15057822, PMID 22673903, PMID 15489334, PMID 15632090